# Metabolic pathways - Drosophila miranda (part 3 of 10)
KEGG pathway dmn01100
Organism: Drosophila miranda (Eukaryotes > Animals > Insects > Diptera)
Derived from the reference map by orthology, which does not show that the pathway is active here.

## Malonate semialdehyde pathway, propanoyl-CoA => acetyl-CoA (module M00013, complete in this genome)
1. Propanoyl-CoA <=> Propenoyl-CoA. Electron-transferring flavoprotein + Propanoyl-CoA <=> Reduced electron-transferring flavoprotein + Propenoyl-CoA (R04432, EC 1.3.8.1). Catalysed by butyryl-CoA dehydrogenase: Arc42, 108157787. Alternatively: Propanoyl-CoA + Oxygen <=> Propenoyl-CoA + Hydrogen peroxide (R12356, EC 1.3.3.6). Catalysed by acyl-CoA oxidase: 108154592, 108159574, Acox57D-d, Acox57D-p, Acox3, 108163431, ACOX1.
2. Propenoyl-CoA <=> 3-Hydroxypropionyl-CoA. 3-Hydroxypropionyl-CoA <=> Propenoyl-CoA + H2O (R03045, EC 4.2.1.17). Catalysed by enoyl-CoA hydratase: Echs1, 117193972; enoyl-CoA hydratase / long-chain 3-hydroxyacyl-CoA dehydrogenase: Mtpalpha.
3. 3-Hydroxypropionyl-CoA <=> 3-Hydroxypropanoate. 3-Hydroxypropanoate + CoA <=> 3-Hydroxypropionyl-CoA + H2O (R03158, EC 3.1.2.4). Catalysed by 3-hydroxyisobutyryl-CoA hydrolase: Hibch (108155122).
4. 3-Hydroxypropanoate <=> 3-Oxopropanoate. 3-Hydroxypropanoate + NAD+ <=> 3-Oxopropanoate + NADH + H+ (R01608, EC 1.1.1.59). Catalysed by 3-hydroxyisobutyrate/3-hydroxypropionate dehydrogenase: 108160705, 117191284.
5. 3-Oxopropanoate <=> Acetyl-CoA. 3-Oxopropanoate + CoA + NAD+ <=> Acetyl-CoA + CO2 + NADH + H+ (R00705, EC 1.2.1.18, 1.2.1.27). Catalysed by malonate-semialdehyde dehydrogenase (acetylating) / methylmalonate-semialdehyde dehydrogenase: 108163680. Alternatively: 3-Oxopropanoate + CoA + NADP+ <=> Acetyl-CoA + CO2 + NADPH + H+ (R00706, EC 1.2.1.18). Catalysed by malonate-semialdehyde dehydrogenase (acetylating) / methylmalonate-semialdehyde dehydrogenase: 108163680.

## C5 isoprenoid biosynthesis, mevalonate pathway (module M00095, complete in this genome)
1. Acetyl-CoA <=> Acetoacetyl-CoA. Reaction R00238 (Acat2, Acat1, yip2, 108160578, 117188168), as in step 28 of module M00087.
2. Acetoacetyl-CoA + Acetyl-CoA <=> (S)-3-Hydroxy-3-methylglutaryl-CoA. (S)-3-Hydroxy-3-methylglutaryl-CoA + CoA <=> Acetyl-CoA + H2O + Acetoacetyl-CoA (R01978, EC 2.3.3.10). Catalysed by hydroxymethylglutaryl-CoA synthase: 108158767, 117185728.
3. (S)-3-Hydroxy-3-methylglutaryl-CoA <=> (R)-Mevalonate. (R)-Mevalonate + CoA + 2 NADP+ <=> (S)-3-Hydroxy-3-methylglutaryl-CoA + 2 NADPH + 2 H+ (R02082, EC 1.1.1.34). Catalysed by hydroxymethylglutaryl-CoA reductase (NADPH): Hmgcr (108154668).
4. (R)-Mevalonate <=> (R)-5-Phosphomevalonate. ATP + (R)-Mevalonate <=> ADP + (R)-5-Phosphomevalonate (R02245, EC 2.7.1.36). Catalysed by mevalonate kinase: 108158149, 117185696.
5. (R)-5-Phosphomevalonate <=> (R)-5-Diphosphomevalonate. ATP + (R)-5-Phosphomevalonate <=> ADP + (R)-5-Diphosphomevalonate (R03245, EC 2.7.4.2). Catalysed by phosphomevalonate kinase: 108163063.
6. (R)-5-Diphosphomevalonate <=> Isopentenyl diphosphate. ATP + (R)-5-Diphosphomevalonate <=> ADP + Orthophosphate + Isopentenyl diphosphate + CO2 (R01121, EC 4.1.1.33). Catalysed by diphosphomevalonate decarboxylase: 117186089, 117186645.
7. Isopentenyl diphosphate <=> Dimethylallyl diphosphate (R01123, EC 5.3.3.2). Catalysed by isopentenyl-diphosphate Delta-isomerase: Idi (108156086).

## Pyrimidine degradation, uracil => beta-alanine, thymine => 3-aminoisobutanoate (module M00046, complete in this genome)
1. Uracil <=> 5,6-Dihydrouracil. 5,6-Dihydrouracil + NADP+ <=> Uracil + NADPH + H+ (R00978, EC 1.3.1.2). Catalysed by dihydropyrimidine dehydrogenase (NADP+): su(r) (108153085).
2. 5,6-Dihydrouracil <=> 3-Ureidopropionate. 5,6-Dihydrouracil + H2O <=> 3-Ureidopropionate (R02269, EC 3.5.2.2). Catalysed by dihydropyrimidinase: CRMP (108155146).
3. 3-Ureidopropionate <=> beta-Alanine. 3-Ureidopropionate + H2O <=> beta-Alanine + CO2 + Ammonia (R00905, EC 3.5.1.6). Catalysed by beta-ureidopropionase: 117186307.
4. New starting compound: Thymine <=> (R)-5,6-Dihydrothymine. (R)-5,6-Dihydrothymine + NADP+ <=> Thymine + NADPH + H+ (R01415, EC 1.3.1.2). Catalysed by dihydropyrimidine dehydrogenase (NADP+): su(r).
5. (R)-5,6-Dihydrothymine <=> (R)-3-Ureidoisobutyrate. (R)-5,6-Dihydrothymine + H2O <=> (R)-3-Ureidoisobutyrate (R03055, EC 3.5.2.2). Catalysed by dihydropyrimidinase: CRMP.
6. (R)-3-Ureidoisobutyrate <=> (R)-3-Amino-2-methylpropanoate. (R)-3-Ureidoisobutyrate + H2O <=> (R)-3-Amino-2-methylpropanoate + CO2 + Ammonia (R04666, EC 3.5.1.6). Catalysed by beta-ureidopropionase: 117186307.

## Tetrahydrobiopterin biosynthesis, GTP => BH4 (module M00842, complete in this genome)
1. GTP <=> Formamidopyrimidine nucleoside triphosphate. GTP + H2O <=> Formamidopyrimidine nucleoside triphosphate (R00428, EC 3.5.4.16). Catalysed by GTP cyclohydrolase IA: 108159872, 117194053.
2. Formamidopyrimidine nucleoside triphosphate <=> 2,5-Diaminopyrimidine nucleoside triphosphate. Formamidopyrimidine nucleoside triphosphate + H2O <=> 2,5-Diaminopyrimidine nucleoside triphosphate + Formate (R05046, EC 3.5.4.16). Catalysed by GTP cyclohydrolase IA: 108159872, 117194053.
3. 2,5-Diaminopyrimidine nucleoside triphosphate <=> 2,5-Diamino-6-(5'-triphosphoryl-3',4'-trihydroxy-2'-oxopentyl)-amino-4-oxopyrimidine (R05048, EC 3.5.4.16). Catalysed by GTP cyclohydrolase IA: 108159872, 117194053.
4. 2,5-Diamino-6-(5'-triphosphoryl-3',4'-trihydroxy-2'-oxopentyl)-amino-4-oxopyrimidine <=> 7,8-Dihydroneopterin 3'-triphosphate. 7,8-Dihydroneopterin 3'-triphosphate + H2O <=> 2,5-Diamino-6-(5'-triphosphoryl-3',4'-trihydroxy-2'-oxopentyl)-amino-4-oxopyrimidine (R04639, EC 3.5.4.16). Catalysed by GTP cyclohydrolase IA: 108159872, 117194053.
5. 7,8-Dihydroneopterin 3'-triphosphate <=> 6-Pyruvoyltetrahydropterin. 7,8-Dihydroneopterin 3'-triphosphate <=> 6-Pyruvoyltetrahydropterin + Triphosphate (R04286, EC 4.2.3.12). Catalysed by 6-pyruvoyltetrahydropterin/6-carboxytetrahydropterin synthase: purple (108163197).
6. 6-Pyruvoyltetrahydropterin <=> Tetrahydrobiopterin. Tetrahydrobiopterin + 2 NADP+ <=> 6-Pyruvoyltetrahydropterin + 2 NADPH + 2 H+ (R08208, EC 1.1.1.153). Catalysed by sepiapterin reductase: 108164666, Sptr (108164671).

## Pyrimidine deoxyribonucleotide biosynthesis, UDP => dTTP (module M00938, complete in this genome)
1. UDP <=> dUDP. Reaction R02018 (RnrL, RnrS, 117192571), as in step 7 of module M00053.
2. dUDP <=> dUTP. Reaction R02331 (awd, nmdyn-D7, 108155509, nmdyn-D6), as in step 8 of module M00053.
3. dUTP <=> dUMP. dUTP + H2O <=> dUMP + Diphosphate (R02100, EC 3.6.1.23). Catalysed by dUTP diphosphatase: 108162911, dUTPase (117188954).
4. dUMP <=> dTMP. dUMP + 5,10-Methylenetetrahydrofolate <=> Dihydrofolate + dTMP (R02101, EC 2.1.1.45). Catalysed by thymidylate synthase: 108161839.
5. dTMP <=> dTDP. ATP + dTMP <=> ADP + dTDP (R02094, EC 2.7.4.9). Catalysed by dTMP kinase: 108159308, 117191273.
6. dTDP <=> dTTP. ATP + dTDP <=> ADP + dTTP (R02093, EC 2.7.4.6). Catalysed by nucleoside-diphosphate kinase: awd, nmdyn-D7, 108155509, nmdyn-D6.

## Guanine ribonucleotide biosynthesis, IMP => GDP,GTP (module M00050, complete in this genome)
1. IMP <=> Xanthosine 5'-phosphate. IMP + NAD+ + H2O <=> Xanthosine 5'-phosphate + NADH + H+ (R01130, EC 1.1.1.205). Catalysed by IMP dehydrogenase: ras (108164632).
2. Xanthosine 5'-phosphate <=> GMP. ATP + Xanthosine 5'-phosphate + Ammonia <=> AMP + Diphosphate + GMP (R01230, EC 6.3.5.2). Catalysed by GMP synthase (glutamine-hydrolysing): bur (108161886). Alternatively: ATP + Xanthosine 5'-phosphate + L-Glutamine + H2O <=> AMP + Diphosphate + GMP + L-Glutamate (R01231, EC 6.3.5.2). Catalysed by GMP synthase (glutamine-hydrolysing): bur.
3. GMP <=> GDP. ATP + GMP <=> ADP + GDP (R00332, EC 2.7.4.8). Catalysed by guanylate kinase: 108153224.
4. GDP <=> GTP. ATP + GDP <=> ADP + GTP (R00330, EC 2.7.4.6). Catalysed by nucleoside-diphosphate kinase: awd, nmdyn-D7, 108155509, nmdyn-D6.

## Pyrimidine ribonucleotide biosynthesis, UMP => UDP/UTP,CDP/CTP (module M00052, complete in this genome)
1. UMP <=> UDP. ATP + UMP <=> ADP + UDP (R00158, EC 2.7.4.14). Catalysed by UMP-CMP kinase: 108154730, Dak1 (108155065).
2. UDP <=> UTP. ATP + UDP <=> ADP + UTP (R00156, EC 2.7.4.6). Catalysed by nucleoside-diphosphate kinase: awd, nmdyn-D7, 108155509, nmdyn-D6.
3. UTP <=> CTP. ATP + UTP + Ammonia <=> ADP + Orthophosphate + CTP (R00571, EC 6.3.4.2). Catalysed by CTP synthase: Ctps (108152422). Alternatively: ATP + UTP + L-Glutamine + H2O <=> ADP + Orthophosphate + CTP + L-Glutamate (R00573, EC 6.3.4.2). Catalysed by CTP synthase: Ctps.
4. CTP <=> CDP. ATP + CDP <=> ADP + CTP (R00570, EC 2.7.4.6). Catalysed by nucleoside-diphosphate kinase: awd, nmdyn-D7, 108155509, nmdyn-D6.

## C1-unit interconversion, eukaryotes (module M00141, complete in this genome)
1. Tetrahydrofolate <=> 5,10-Methylenetetrahydrofolate. 5,10-Methylenetetrahydrofolate + Glycine + H2O <=> Tetrahydrofolate + L-Serine (R00945, EC 2.1.2.1). Catalysed by glycine hydroxymethyltransferase: Shmt (108154325).
2. 5,10-Methylenetetrahydrofolate <=> 5,10-Methenyltetrahydrofolate. 5,10-Methylenetetrahydrofolate + NADP+ <=> 5,10-Methenyltetrahydrofolate + NADPH (R01220, EC 1.5.1.5). Catalysed by methylenetetrahydrofolate dehydrogenase (NADP+) / methenyltetrahydrofolate cyclohydrolase / formyltetrahydrofolate synthetase: pug (108156189). Alternatively: 5,10-Methylenetetrahydrofolate + NAD+ <=> 5,10-Methenyltetrahydrofolate + NADH (R01218, EC 1.5.1.15). Catalysed by methylenetetrahydrofolate dehydrogenase(NAD+) / 5,10-methenyltetrahydrofolate cyclohydrolase: Nmdmc (108155720).
3. 5,10-Methenyltetrahydrofolate <=> 10-Formyltetrahydrofolate. 5,10-Methenyltetrahydrofolate + H2O <=> 10-Formyltetrahydrofolate + H+ (R01655, EC 3.5.4.9). Catalysed by methylenetetrahydrofolate dehydrogenase (NADP+) / methenyltetrahydrofolate cyclohydrolase / formyltetrahydrofolate synthetase: pug; methylenetetrahydrofolate dehydrogenase(NAD+) / 5,10-methenyltetrahydrofolate cyclohydrolase: Nmdmc.
4. 10-Formyltetrahydrofolate <=> Tetrahydrofolate. Tetrahydrofolate + Formate + ATP <=> ADP + Orthophosphate + 10-Formyltetrahydrofolate (R00943, EC 6.3.4.3). Catalysed by methylenetetrahydrofolate dehydrogenase (NADP+) / methenyltetrahydrofolate cyclohydrolase / formyltetrahydrofolate synthetase: pug.

## Tyrosine degradation, tyrosine => homogentisate (module M00044, complete in this genome)
1. L-Tyrosine <=> 3-(4-Hydroxyphenyl)pyruvate. L-Tyrosine + 2-Oxoglutarate <=> 3-(4-Hydroxyphenyl)pyruvate + L-Glutamate (R00734, EC 2.6.1.1, 2.6.1.5). Catalysed by tyrosine aminotransferase: Tat; aspartate aminotransferase, cytoplasmic: 108158797, 108162238; aspartate aminotransferase, mitochondrial: Got2 (108163029).
2. 3-(4-Hydroxyphenyl)pyruvate <=> Homogentisate. 3-(4-Hydroxyphenyl)pyruvate + Oxygen <=> Homogentisate + CO2 (R02521, EC 1.13.11.27). Catalysed by 4-hydroxyphenylpyruvate dioxygenase: 108151788.
3. Homogentisate <=> 4-Maleylacetoacetate. Homogentisate + Oxygen <=> 4-Maleylacetoacetate (R02519, EC 1.13.11.5). Catalysed by homogentisate 1,2-dioxygenase: hgo (108161634).
4. 4-Maleylacetoacetate <=> 4-Fumarylacetoacetate (R03181, EC 5.2.1.2). Catalysed by maleylacetoacetate isomerase: 108157579, 108157736.
5. 4-Fumarylacetoacetate <=> Acetoacetate + Fumarate. Acetoacetate + Fumarate <=> 4-Fumarylacetoacetate + H2O (R01364, EC 3.7.1.2). Catalysed by fumarylacetoacetase: Faa (108153607).

## Coenzyme A biosynthesis, pantothenate => CoA (module M00120, complete in this genome)
1. Pantothenate <=> D-4'-Phosphopantothenate. ATP + Pantothenate <=> ADP + D-4'-Phosphopantothenate (R03018, EC 2.7.1.33). Catalysed by type II pantothenate kinase: fbl (108152438), 108162224.
2. D-4'-Phosphopantothenate <=> (R)-4'-Phosphopantothenoyl-L-cysteine. ATP + D-4'-Phosphopantothenate + L-Cysteine <=> AMP + Diphosphate + (R)-4'-Phosphopantothenoyl-L-cysteine (R04230, EC 6.3.2.51). Catalysed by phosphopantothenate---cysteine ligase (ATP): Ppcs (108156647).
3. (R)-4'-Phosphopantothenoyl-L-cysteine <=> Pantetheine 4'-phosphate. (R)-4'-Phosphopantothenoyl-L-cysteine <=> Pantetheine 4'-phosphate + CO2 (R03269, EC 4.1.1.36). Catalysed by phosphopantothenoylcysteine decarboxylase: Ppcdc (108160014).
4. Pantetheine 4'-phosphate <=> Dephospho-CoA. ATP + Pantetheine 4'-phosphate <=> Diphosphate + Dephospho-CoA (R03035, EC 2.7.7.3). Catalysed by phosphopantetheine adenylyltransferase / dephospho-CoA kinase: Ppat-Dpck (108152541).
5. Dephospho-CoA <=> CoA. ATP + Dephospho-CoA <=> ADP + CoA (R00130, EC 2.7.1.24). Catalysed by dephospho-CoA kinase: Dpck (108156885); phosphopantetheine adenylyltransferase / dephospho-CoA kinase: Ppat-Dpck.

## Sphingosine biosynthesis (module M00099, complete in this genome)
1. Palmitoyl-CoA <=> 3-Dehydrosphinganine. Palmitoyl-CoA + L-Serine <=> 3-Dehydrosphinganine + CoA + CO2 (R01281, EC 2.3.1.50). Catalysed by serine palmitoyltransferase: 108159853, lace (108163529).
2. 3-Dehydrosphinganine <=> Sphinganine. Sphinganine + NADP+ <=> 3-Dehydrosphinganine + NADPH + H+ (R02978, EC 1.1.1.102). Catalysed by 3-dehydrosphinganine reductase: Kdsr (108154694).
3. Sphinganine <=> Dihydroceramide. Acyl-CoA + Sphinganine <=> CoA + Dihydroceramide (R06517, EC 2.3.1.291). Catalysed by sphingoid base N-palmitoyltransferase: 108164752.
4. Dihydroceramide <=> N-Acylsphingosine. Dihydroceramide + 2 Ferrocytochrome b5 + Oxygen + 2 H+ <=> N-Acylsphingosine + 2 Ferricytochrome b5 + 2 H2O (R06519, EC 1.14.19.17). Catalysed by sphingolipid 4-desaturase/C4-monooxygenase: ifc (108162838).
5. N-Acylsphingosine <=> Sphingosine. N-Acylsphingosine + H2O <=> Fatty acid + Sphingosine (R01494, EC 3.5.1.23). Catalysed by alkaline ceramidase: bwa (108163196); neutral ceramidase: CDase (108157355).

## N-glycan precursor trimming (module M00073, complete in this genome)
1. (Glc)3 (GlcNAc)2 (Man)9 (Asn)1 <=> (Glc)2 (GlcNAc)2 (Man)9 (Asn)1. H2O + G00009 <=> beta-D-Glucose + G00171 (R05979, EC 3.2.1.106). Catalysed by mannosyl-oligosaccharide glucosidase: GCS1 (108152970).
2. (Glc)2 (GlcNAc)2 (Man)9 (Asn)1 <=> (Glc)1 (GlcNAc)2 (Man)9 (Asn)1. H2O + G00171 <=> D-Glucose + G00010 (R05980, EC 3.2.1.207). Catalysed by mannosyl-oligosaccharide alpha-1,3-glucosidase: GCS2alpha (108159841).
3. (Glc)1 (GlcNAc)2 (Man)9 (Asn)1 <=> (GlcNAc)2 (Man)9 (Asn)1. H2O + G00010 <=> D-Glucose + G00011 (R05981, EC 3.2.1.207). Catalysed by mannosyl-oligosaccharide alpha-1,3-glucosidase: GCS2alpha.
4. (GlcNAc)2 (Man)9 (Asn)1 <=> (GlcNAc)2 (Man)8 (Asn)1. H2O + G00011 <=> D-Mannose + G10694 (R06722, EC 3.2.1.209). Catalysed by endoplasmic reticulum Man9GlcNAc2 1,2-alpha-mannosidase: alpha-Man-Ib (108155025).
5. (GlcNAc)2 (Man)8 (Asn)1 <=> (GlcNAc)2 (Man)5 (Asn)1. G10694 + 3 H2O <=> G00012 + 3 D-Mannose (R12479, EC 3.2.1.113). Catalysed by mannosyl-oligosaccharide alpha-1,2-mannosidase: alpha-Man-Ic (108154061), alpha-Man-Ia (108156941).

## Molybdenum cofactor biosynthesis, GTP => molybdenum cofactor (module M00880, complete in this genome)
1. GTP <=> (8S)-3',8-Cyclo-7,8-dihydroguanosine 5'-triphosphate. GTP + S-Adenosyl-L-methionine + Reduced acceptor <=> (8S)-3',8-Cyclo-7,8-dihydroguanosine 5'-triphosphate + 5'-Deoxyadenosine + L-Methionine + Acceptor (R09394, EC 4.1.99.22). Catalysed by GTP 3',8-cyclase / cyclic pyranopterin monophosphate synthase: Mocs1 (108151453).
2. (8S)-3',8-Cyclo-7,8-dihydroguanosine 5'-triphosphate <=> Precursor Z. (8S)-3',8-Cyclo-7,8-dihydroguanosine 5'-triphosphate + H2O <=> Precursor Z + Diphosphate (R11372, EC 4.6.1.17). Catalysed by GTP 3',8-cyclase / cyclic pyranopterin monophosphate synthase: Mocs1.
3. Precursor Z <=> Molybdopterin. Precursor Z + 2 Thiocarboxy-[sulfur-carrier protein] <=> Molybdopterin + 2 Sulfur-carrier protein (R09395, EC 2.8.1.12). Catalysed by molybdopterin synthase catalytic subunit: Mocs2B (108157142).
4. Molybdopterin <=> Adenylated molybdopterin. ATP + Molybdopterin <=> Diphosphate + Adenylated molybdopterin (R09726, EC 2.7.7.75). Catalysed by gephyrin: cin (108164689).
5. Adenylated molybdopterin <=> Molybdoenzyme molybdenum cofactor. Adenylated molybdopterin + Molybdate <=> Molybdoenzyme molybdenum cofactor + AMP + H2O (R09735, EC 2.10.1.1). Catalysed by gephyrin: cin.

## Guanine ribonucleotide degradation, GMP => Urate (module M00959, complete in this genome)
1. GMP <=> Guanosine. GMP + H2O <=> Guanosine + Orthophosphate (R01227, EC 3.1.3.5). Catalysed by 5'-nucleotidase: 108158130, Nt5b; 5'-nucleotidase: 108160265, 108160266, 108160268, 108164185, 117187705, 117195103.
2. Guanosine <=> Guanine. Guanosine + Orthophosphate <=> Guanine + alpha-D-Ribose 1-phosphate (R02147, EC 2.4.2.1). Catalysed by purine-nucleoside phosphorylase: 108153046, 108160231, 117187830.
3. Guanine <=> Xanthine. Guanine + H2O <=> Xanthine + Ammonia (R01676, EC 3.5.4.3). Catalysed by guanine deaminase: DhpD (108155812).
4. Xanthine <=> Urate. Reaction R02103 (AOX3, ry, 108156882, 108156883, AOX2, AOX4, 108160859), as in step 7 of module M00958. Alternatively: Reaction R02107 (AOX3, ry, 108156882, 108156883, AOX2, AOX4, 108160859), as in step 7 of module M00958.

## Adenine ribonucleotide biosynthesis, IMP => ADP,ATP (module M00049, complete in this genome)
1. IMP <=> N6-(1,2-Dicarboxyethyl)-AMP. GTP + IMP + L-Aspartate <=> GDP + Orthophosphate + N6-(1,2-Dicarboxyethyl)-AMP (R01135, EC 6.3.4.4). Catalysed by adenylosuccinate synthase: Adss (108155667).
2. N6-(1,2-Dicarboxyethyl)-AMP <=> AMP. N6-(1,2-Dicarboxyethyl)-AMP <=> Fumarate + AMP (R01083, EC 4.3.2.2). Catalysed by adenylosuccinate lyase: Adsl.
3. AMP => ADP. ATP + AMP <=> 2 ADP (R00127, EC 2.7.4.3). Catalysed by adenylate kinase: 108152895, 108152896, 108160703, 117189833; adenylate kinase: Ak6 (108158409). Alternatively: Nucleoside triphosphate + AMP <=> NDP + ADP (R00333, EC 2.7.4.10). Catalysed by nucleoside-triphosphate--adenylate kinase: Ak3 (108156045).
4. ADP <=> ATP. ATP + NDP <=> ADP + Nucleoside triphosphate (R00331, EC 2.7.4.6). Catalysed by nucleoside-diphosphate kinase: awd, nmdyn-D7, 108155509, nmdyn-D6.

## Inositol phosphate metabolism, PI=> PIP2 => Ins(1,4,5)P3 => Ins(1,3,4,5)P4 (module M00130, complete in this genome)
1. 1-Phosphatidyl-D-myo-inositol <=> 1-Phosphatidyl-1D-myo-inositol 4-phosphate. ATP + 1-Phosphatidyl-D-myo-inositol <=> ADP + 1-Phosphatidyl-1D-myo-inositol 4-phosphate (R03361, EC 2.7.1.67). Catalysed by phosphatidylinositol 4-kinase A: Pi4KIIIalpha (108161252); phosphatidylinositol 4-kinase type 2: Pi4KIIalpha (108155962); phosphatidylinositol 4-kinase B: fwd (108165586).
2. 1-Phosphatidyl-1D-myo-inositol 4-phosphate <=> 1-Phosphatidyl-D-myo-inositol 4,5-bisphosphate. ATP + 1-Phosphatidyl-1D-myo-inositol 4-phosphate <=> ADP + 1-Phosphatidyl-D-myo-inositol 4,5-bisphosphate (R03469, EC 2.7.1.68). Catalysed by 1-phosphatidylinositol-4-phosphate 5-kinase: 108158353, 108159729, 117187882.
3. 1-Phosphatidyl-D-myo-inositol 4,5-bisphosphate <=> D-myo-Inositol 1,4,5-trisphosphate. 1-Phosphatidyl-D-myo-inositol 4,5-bisphosphate + H2O <=> D-myo-Inositol 1,4,5-trisphosphate + 1,2-Diacyl-sn-glycerol (R03435, EC 3.1.4.11). Catalysed by phosphatidylinositol phospholipase C, gamma-1: sl (108156056); phosphatidylinositol phospholipase C, beta: norpA (108152373), Plc21C (108162556).
4. D-myo-Inositol 1,4,5-trisphosphate <=> 1D-myo-Inositol 1,3,4,5-tetrakisphosphate. ATP + D-myo-Inositol 1,4,5-trisphosphate <=> ADP + 1D-myo-Inositol 1,3,4,5-tetrakisphosphate (R03433, EC 2.7.1.127). Catalysed by 1D-myo-inositol-triphosphate 3-kinase: 108155578, IP3K1 (108162249).

## Inositol phosphate metabolism, Ins(1,3,4,5)P4 => Ins(1,3,4)P3 => myo-inositol (module M00131, complete in this genome)
1. 1D-myo-Inositol 1,3,4,5-tetrakisphosphate <=> 1D-myo-Inositol 1,3,4-trisphosphate. 1D-myo-Inositol 1,3,4,5-tetrakisphosphate + H2O <=> 1D-myo-Inositol 1,3,4-trisphosphate + Orthophosphate (R03430, EC 3.1.3.56). Catalysed by inositol polyphosphate 5-phosphatase INPP5A: 5PtaseI (108154075); inositol polyphosphate 5-phosphatase INPP5J/K: 108162375.
2. 1D-myo-Inositol 1,3,4-trisphosphate <=> D-myo-Inositol 3,4-bisphosphate. 1D-myo-Inositol 1,3,4-trisphosphate + H2O <=> D-myo-Inositol 3,4-bisphosphate + Orthophosphate (R03427, EC 3.1.3.57). Catalysed by inositol polyphosphate 1-phosphatase: Ipp (108154941).
3. D-myo-Inositol 3,4-bisphosphate <=> 1D-myo-Inositol 3-phosphate. D-myo-Inositol 3,4-bisphosphate + H2O <=> 1D-myo-Inositol 3-phosphate + Orthophosphate (R04372, EC 3.1.3.66). Catalysed by inositol polyphosphate-4-phosphatase: 108160542.
4. 1D-myo-Inositol 3-phosphate <=> myo-Inositol. 1D-myo-Inositol 3-phosphate + H2O <=> myo-Inositol + Orthophosphate (R01187, EC 3.1.3.25). Catalysed by myo-inositol-1(or 4)-monophosphatase: 108151879, 108151880, 108151881, 108151882, 108153443, 108153642.

## Glycosaminoglycan biosynthesis, linkage tetrasaccharide (module M00057, complete in this genome)
1. [Protein]-L-serine <=> (Xyl)1 (Ser)1. UDP-D-xylose + [Protein]-L-serine <=> UDP + G00154 (R05925, EC 2.4.2.26). Catalysed by protein xylosyltransferase: oxt (108151559).
2. (Xyl)1 (Ser)1 <=> (Gal)1 (Xyl)1 (Ser)1. UDP-D-galactose + G00154 <=> UDP + G00155 (R05926, EC 2.4.1.133). Catalysed by xylosylprotein 4-beta-galactosyltransferase: beta4GalT7 (108155954).
3. (Gal)1 (Xyl)1 (Ser)1 <=> (Gal)2 (Xyl)1 (Ser)1. UDP-D-galactose + G00155 <=> UDP + G00156 (R05927, EC 2.4.1.134). Catalysed by galactosylxylosylprotein 3-beta-galactosyltransferase: beta3GalTII (108162389).
4. (Gal)2 (Xyl)1 (Ser)1 <=> (Gal)2 (GlcA)1 (Xyl)1 (Ser)1. UDP-D-glucuronate + G00156 <=> UDP + G00157 (R05928, EC 2.4.1.135). Catalysed by galactosylgalactosylxylosylprotein 3-beta-glucuronosyltransferase 3: GlcAT-I (108151945).

## Glycine cleavage system (module M00621, complete in this genome)
1. Glycine + Lipoylprotein <=> [Protein]-S8-aminomethyldihydrolipoyllysine + CO2 (R03425, EC 1.4.4.2). Catalysed by glycine cleavage system P protein (glycine dehydrogenase): 108156566.
2. [Protein]-S8-aminomethyldihydrolipoyllysine + Tetrahydrofolate <=> Dihydrolipoylprotein + 5,10-Methylenetetrahydrofolate + Ammonia (R04125, EC 2.1.2.10). Catalysed by glycine cleavage system T protein (aminomethyltransferase): 108163974.
3. Dihydrolipoylprotein <=> Lipoylprotein. Dihydrolipoylprotein + NAD+ <=> Lipoylprotein + NADH + H+ (R03815, EC 1.8.1.4). Catalysed by dihydrolipoyl dehydrogenase: 108151259.
4. From the substrate of step 2: Glycine + Tetrahydrofolate <=> Ammonia + 5,10-Methylenetetrahydrofolate. Glycine + Tetrahydrofolate + NAD+ <=> 5,10-Methylenetetrahydrofolate + Ammonia + CO2 + NADH + H+ (R01221, EC 1.4.1.27). Catalysed by glycine cleavage system P protein (glycine dehydrogenase): 108156566; dihydrolipoyl dehydrogenase: 108151259; glycine cleavage system T protein (aminomethyltransferase): 108163974; glycine cleavage system H protein: ppl (108151680).

## Fatty acid biosynthesis, initiation (module M00082, complete in this genome)
1. Acetyl-CoA <=> Malonyl-CoA. ATP + Acetyl-CoA + HCO3- <=> ADP + Orthophosphate + Malonyl-CoA (R00742, EC 6.4.1.2). Catalysed by acetyl-CoA carboxylase / biotin carboxylase 1: ACC (108158186), 117191862.
2. Malonyl-CoA <=> Malonyl-[acyl-carrier protein]. Malonyl-CoA + Acyl-carrier protein <=> CoA + Malonyl-[acyl-carrier protein] (R01626, EC 2.3.1.39, 2.3.1.85). Catalysed by [acyl-carrier-protein] S-malonyltransferase: beg (108152041); fatty acid synthase, animal type: FASN3, FASN2, FASN1.
3. From the substrate of step 1: Acetyl-CoA <=> Acetyl-[acyl-carrier protein]. Acetyl-CoA + Acyl-carrier protein <=> CoA + Acetyl-[acyl-carrier protein] (R01624, EC 2.3.1.85). Catalysed by fatty acid synthase, animal type: FASN3, FASN2, FASN1.
4. Acetyl-[acyl-carrier protein] + Malonyl-[acyl-carrier protein] <=> Acetoacetyl-[acp]. Reaction R04355 (FASN3, FASN2, FASN1, 108155480), as in step 1 of module M00083.

## Triacylglycerol biosynthesis (module M00089, complete in this genome)
1. sn-Glycerol 3-phosphate <=> 1-Acyl-sn-glycerol 3-phosphate. sn-Glycerol 3-phosphate + Acyl-CoA <=> 1-Acyl-sn-glycerol 3-phosphate + CoA (R00851, EC 2.3.1.15). Catalysed by glycerol-3-phosphate O-acyltransferase 1/2: mino (108155092); glycerol-3-phosphate O-acyltransferase 3/4: Gpat4 (108160080), 108163984, 117190050.
2. 1-Acyl-sn-glycerol 3-phosphate <=> Phosphatidate. Phosphatidate + CoA <=> 1-Acyl-sn-glycerol 3-phosphate + Acyl-CoA (R02241, EC 2.3.1.51). Catalysed by lysophosphatidate acyltransferase: Agpat1 (108159057); lysophospholipid acyltransferase 1/2: 108158865, 117190414; lysophosphatidic acid acyltransferase / lysophosphatidylinositol acyltransferase: Agpat4 (108151275).
3. Phosphatidate <=> 1,2-Diacyl-sn-glycerol. Phosphatidate + H2O <=> 1,2-Diacyl-sn-glycerol + Orthophosphate (R02239, EC 3.1.3.4). Catalysed by phospholipid phosphatase: 108153328, 108153329, 108153330, 108153331, 108153707, 108159276, 108159278, 117193177; phosphatidate phosphatase LPIN: Lpin (108159463), 117185959.
4. 1,2-Diacyl-sn-glycerol <=> Triacylglycerol. Triacylglycerol + CoA <=> 1,2-Diacyl-sn-glycerol + Acyl-CoA (R02251, EC 2.3.1.20). Catalysed by diacylglycerol O-acyltransferase 1: mdy (108161944).

## UDP-GlcNAc biosynthesis, eukaryotes, Fru-6P => UDP-GlcNAc (module M00892, complete in this genome)
1. D-Fructose 6-phosphate <=> D-Glucosamine 6-phosphate. L-Glutamine + D-Fructose 6-phosphate <=> L-Glutamate + D-Glucosamine 6-phosphate (R00768, EC 2.6.1.16). Catalysed by glutamine---fructose-6-phosphate transaminase (isomerizing): Gfat2 (108157073), 108157100.
2. D-Glucosamine 6-phosphate <=> N-Acetyl-D-glucosamine 6-phosphate. Acetyl-CoA + D-Glucosamine 6-phosphate <=> CoA + N-Acetyl-D-glucosamine 6-phosphate (R02058, EC 2.3.1.4). Catalysed by glucosamine-phosphate N-acetyltransferase: Gnpnat (108156178).
3. N-Acetyl-D-glucosamine 6-phosphate <=> N-Acetyl-alpha-D-glucosamine 1-phosphate (R08193, EC 5.4.2.3). Catalysed by phosphoacetylglucosamine mutase: nst (108151370).
4. N-Acetyl-alpha-D-glucosamine 1-phosphate <=> UDP-N-acetyl-alpha-D-glucosamine. UTP + N-Acetyl-alpha-D-glucosamine 1-phosphate <=> Diphosphate + UDP-N-acetyl-alpha-D-glucosamine (R00416, EC 2.7.7.23). Catalysed by UDP-N-acetylglucosamine/UDP-N-acetylgalactosamine diphosphorylase: mmy (108163011).

## Proline metabolism (module M00972, complete in this genome)
1. L-Ornithine <=> L-Glutamate 5-semialdehyde. L-Ornithine + 2-Oxoglutarate <=> L-Glutamate 5-semialdehyde + L-Glutamate (R00667, EC 2.6.1.13). Catalysed by ornithine--oxo-acid transaminase: Oat (108153585).
2. L-Glutamate 5-semialdehyde <=> (S)-1-Pyrroline-5-carboxylate. L-Glutamate 5-semialdehyde <=> (S)-1-Pyrroline-5-carboxylate + H2O (R03314). Non-enzymatic.
3. (S)-1-Pyrroline-5-carboxylate <=> L-Proline. L-Proline + NAD+ <=> (S)-1-Pyrroline-5-carboxylate + NADH + H+ (R01248, EC 1.5.1.2). Catalysed by pyrroline-5-carboxylate reductase: P5cr (108154041), P5cr-2 (108155585), 108156946. Alternatively: L-Proline + NADP+ <=> (S)-1-Pyrroline-5-carboxylate + NADPH + H+ (R01251, EC 1.5.1.2). Catalysed by pyrroline-5-carboxylate reductase: P5cr, P5cr-2, 108156946.
4. L-Proline <=> (S)-1-Pyrroline-5-carboxylate. L-Proline + Quinone <=> (S)-1-Pyrroline-5-carboxylate + Hydroquinone (R01253, EC 1.5.5.2). Catalysed by proline dehydrogenase: slgA (108156481).

## GPI-anchor remodeling (module M00983, complete in this genome)
1. C22970 <=> C22971. C22970 + H2O <=> C22971 + Hexadecanoic acid (R13398, EC 3.-.-.-). Catalysed by GPI inositol-deacylase: 108152383.
2. C22971 <=> C22963. C22971 + H2O <=> C22963 + Ethanolamine phosphate (R13399, EC 3.1.-.-). Catalysed by ethanolamine phosphate phosphodiesterase: PGAP5 (108163153).
3. C22963 <=> C22964. C22963 + H2O <=> C22964 + Unsaturated fatty acid (R13394, EC 3.1.1.-). Catalysed by post-GPI attachment to proteins factor 3: 108158756.
4. C22964 <=> C22965. C22964 + Stearoyl-CoA <=> C22965 + CoA (R13396, EC 2.3.1.-). Catalysed by post-GPI attachment to proteins factor 2: 108162773, PGAP2 (108162776), 108164701.

## Serine biosynthesis, glycerate-3P => serine (module M00020, complete in this genome)
1. 3-Phospho-D-glycerate <=> 3-Phosphonooxypyruvate. 3-Phospho-D-glycerate + NAD+ <=> 3-Phosphonooxypyruvate + NADH + H+ (R01513, EC 1.1.1.95). Catalysed by D-3-phosphoglycerate dehydrogenase / 2-oxoglutarate reductase: 108163898, 117188733, 117188734.
2. 3-Phosphonooxypyruvate <=> O-Phospho-L-serine. O-Phospho-L-serine + 2-Oxoglutarate <=> 3-Phosphonooxypyruvate + L-Glutamate (R04173, EC 2.6.1.52). Catalysed by phosphoserine aminotransferase: 108156781.
3. O-Phospho-L-serine <=> L-Serine. O-Phospho-L-serine + H2O <=> L-Serine + Orthophosphate (R00582, EC 3.1.3.3). Catalysed by phosphoserine phosphatase: aay (108151970).

## GABA (gamma-Aminobutyrate) shunt (module M00027, complete in this genome)
1. L-Glutamate <=> 4-Aminobutanoate. L-Glutamate <=> 4-Aminobutanoate + CO2 (R00261, EC 4.1.1.15). Catalysed by glutamate decarboxylase: Gad1 (108153388).
2. 4-Aminobutanoate <=> Succinate semialdehyde. 4-Aminobutanoate + 2-Oxoglutarate <=> Succinate semialdehyde + L-Glutamate (R01648, EC 2.6.1.19). Catalysed by 4-aminobutyrate aminotransferase / (S)-3-amino-2-methylpropionate transaminase: Gabat (108153319).
3. Succinate semialdehyde <=> Succinate. Succinate semialdehyde + NAD+ + H2O <=> Succinate + NADH + H+ (R00713, EC 1.2.1.24). Catalysed by succinate-semialdehyde dehydrogenase: Ssadh (108157182).

## C10-C20 isoprenoid biosynthesis, non-plant eukaryotes (module M00367, complete in this genome)
1. Dimethylallyl diphosphate + Isopentenyl diphosphate <=> Geranyl diphosphate. Dimethylallyl diphosphate + Isopentenyl diphosphate <=> Diphosphate + Geranyl diphosphate (R01658, EC 2.5.1.1). Catalysed by farnesyl diphosphate synthase: 108159714; geranylgeranyl diphosphate synthase, type III: qm (108152067).
2. Geranyl diphosphate + Isopentenyl diphosphate <=> trans,trans-Farnesyl diphosphate. Geranyl diphosphate + Isopentenyl diphosphate <=> Diphosphate + trans,trans-Farnesyl diphosphate (R02003, EC 2.5.1.10). Catalysed by farnesyl diphosphate synthase: 108159714; geranylgeranyl diphosphate synthase, type III: qm.
3. trans,trans-Farnesyl diphosphate + Isopentenyl diphosphate <=> Geranylgeranyl diphosphate. trans,trans-Farnesyl diphosphate + Isopentenyl diphosphate <=> Diphosphate + Geranylgeranyl diphosphate (R02061, EC 2.5.1.29). Catalysed by geranylgeranyl diphosphate synthase, type III: qm.

## Methionine degradation (module M00035, complete in this genome)
1. L-Methionine <=> S-Adenosyl-L-methionine. Reaction R00177 (Sam-S), as in step 1 of module M00034.
2. S-Adenosyl-L-methionine <=> S-Adenosyl-L-homocysteine. Reaction R04858. No gene is listed for this step.
3. S-Adenosyl-L-homocysteine <=> L-Homocysteine. S-Adenosyl-L-homocysteine + H2O <=> Adenosine + L-Homocysteine (R00192, EC 3.13.2.1). Catalysed by adenosylhomocysteinase: AhcyL1 (108152669), AhcyL2 (108155717), Ahcy (108162813).
4. L-Serine + L-Homocysteine <=> L-Cystathionine. L-Serine + L-Homocysteine <=> L-Cystathionine + H2O (R01290, EC 4.2.1.22). Catalysed by cystathionine beta-synthase: 108164659.

## Glycosaminoglycan biosynthesis, chondroitin sulfate backbone (module M00058, complete in this genome)
1. (Gal)2 (GlcA)1 (Xyl)1 (Ser)1 <=> (Gal)2 (GalNAc)1 (GlcA)1 (Xyl)1 (Ser)1. UDP-N-acetyl-D-galactosamine + G00157 <=> UDP + G00158 (R05929, EC 2.4.1.174). Catalysed by chondroitin sulfate N-acetylgalactosaminyltransferase 1/2: Csgalnact (108159923).
